# Metabolic pathways - Tolypothrix tenuis (part 2 of 7)
KEGG pathway ttq01100
Organism: Tolypothrix tenuis (Prokaryotes > Bacteria > Cyanobacteriota > Tolypothrix)
Genes are placed on KEGG's reference pathway by orthology. The organism may not use every step.

## C5 isoprenoid biosynthesis, non-mevalonate pathway (module M00096, complete in this genome)
8. Isopentenyl diphosphate <=> Dimethylallyl diphosphate (R01123, EC 5.3.3.2). Catalysed by isopentenyl-diphosphate Delta-isomerase: NIES37_65060.

## Lysine biosynthesis, DAP aminotransferase pathway, aspartate => lysine (module M00527, complete in this genome)
1. L-Aspartate <=> 4-Phospho-L-aspartate. ATP + L-Aspartate <=> ADP + 4-Phospho-L-aspartate (R00480, EC 2.7.2.4). Catalysed by aspartate kinase: NIES37_33910.
2. 4-Phospho-L-aspartate <=> L-Aspartate 4-semialdehyde. L-Aspartate 4-semialdehyde + Orthophosphate + NADP+ <=> 4-Phospho-L-aspartate + NADPH + H+ (R02291, EC 1.2.1.11). Catalysed by aspartate-semialdehyde dehydrogenase: NIES37_41920.
3. L-Aspartate 4-semialdehyde <=> (2S,4S)-4-Hydroxy-2,3,4,5-tetrahydrodipicolinate. L-Aspartate 4-semialdehyde + Pyruvate <=> (2S,4S)-4-Hydroxy-2,3,4,5-tetrahydrodipicolinate + H2O (R10147, EC 4.3.3.7). Catalysed by 4-hydroxy-tetrahydrodipicolinate synthase: dapA (NIES37_41930).
4. (2S,4S)-4-Hydroxy-2,3,4,5-tetrahydrodipicolinate <=> 2,3,4,5-Tetrahydrodipicolinate. 2,3,4,5-Tetrahydrodipicolinate + NAD+ + H2O <=> (2S,4S)-4-Hydroxy-2,3,4,5-tetrahydrodipicolinate + NADH + H+ (R04198, EC 1.17.1.8). Catalysed by 4-hydroxy-tetrahydrodipicolinate reductase: NIES37_53670. Alternatively: 2,3,4,5-Tetrahydrodipicolinate + NADP+ + H2O <=> (2S,4S)-4-Hydroxy-2,3,4,5-tetrahydrodipicolinate + NADPH + H+ (R04199, EC 1.17.1.8). Catalysed by 4-hydroxy-tetrahydrodipicolinate reductase: NIES37_53670.
5. 2,3,4,5-Tetrahydrodipicolinate <=> LL-2,6-Diaminoheptanedioate. LL-2,6-Diaminoheptanedioate + 2-Oxoglutarate <=> 2,3,4,5-Tetrahydrodipicolinate + L-Glutamate + H2O (R07613, EC 2.6.1.83). Catalysed by LL-diaminopimelate aminotransferase: NIES37_07420, NIES37_19060, NIES37_57640.
6. LL-2,6-Diaminoheptanedioate <=> meso-2,6-Diaminoheptanedioate (R02735, EC 5.1.1.7). Catalysed by diaminopimelate epimerase: NIES37_13480.
7. meso-2,6-Diaminoheptanedioate <=> L-Lysine. meso-2,6-Diaminoheptanedioate <=> L-Lysine + CO2 (R00451, EC 4.1.1.20). Catalysed by diaminopimelate decarboxylase: NIES37_22770.

## PreQ1 biosynthesis, GTP => 7-Aminomethyl-7-deazaguanine (module M00988, complete in this genome)
1. GTP <=> Formamidopyrimidine nucleoside triphosphate. GTP + H2O <=> Formamidopyrimidine nucleoside triphosphate (R00428, EC 3.5.4.16). Catalysed by GTP cyclohydrolase IA: NIES37_04860.
2. Formamidopyrimidine nucleoside triphosphate <=> 2,5-Diaminopyrimidine nucleoside triphosphate. Formamidopyrimidine nucleoside triphosphate + H2O <=> 2,5-Diaminopyrimidine nucleoside triphosphate + Formate (R05046, EC 3.5.4.16). Catalysed by GTP cyclohydrolase IA: NIES37_04860.
3. 2,5-Diaminopyrimidine nucleoside triphosphate <=> 2,5-Diamino-6-(5'-triphosphoryl-3',4'-trihydroxy-2'-oxopentyl)-amino-4-oxopyrimidine (R05048, EC 3.5.4.16). Catalysed by GTP cyclohydrolase IA: NIES37_04860.
4. 2,5-Diamino-6-(5'-triphosphoryl-3',4'-trihydroxy-2'-oxopentyl)-amino-4-oxopyrimidine <=> 7,8-Dihydroneopterin 3'-triphosphate. 7,8-Dihydroneopterin 3'-triphosphate + H2O <=> 2,5-Diamino-6-(5'-triphosphoryl-3',4'-trihydroxy-2'-oxopentyl)-amino-4-oxopyrimidine (R04639, EC 3.5.4.16). Catalysed by GTP cyclohydrolase IA: NIES37_04860.
5. 7,8-Dihydroneopterin 3'-triphosphate <=> 6-Carboxy-5,6,7,8-tetrahydropterin. 7,8-Dihydroneopterin 3'-triphosphate + H2O <=> 6-Carboxy-5,6,7,8-tetrahydropterin + Acetaldehyde + Triphosphate (R09959, EC 4.1.2.50). Catalysed by 6-pyruvoyltetrahydropterin/6-carboxytetrahydropterin synthase: NIES37_54570, NIES37_57800.
6. 6-Carboxy-5,6,7,8-tetrahydropterin <=> 7-Carboxy-7-carbaguanine. 6-Carboxy-5,6,7,8-tetrahydropterin <=> 7-Carboxy-7-carbaguanine + Ammonia (R10002, EC 4.3.99.3). Catalysed by 7-carboxy-7-deazaguanine synthase: NIES37_16930.
7. 7-Carboxy-7-carbaguanine <=> 7-Cyano-7-carbaguanine. 2 ATP + Ammonia + 7-Carboxy-7-carbaguanine <=> 2 AMP + 2 Diphosphate + 7-Cyano-7-carbaguanine (R09978, EC 6.3.4.20). Catalysed by 7-cyano-7-deazaguanine synthase: NIES37_11610.
8. 7-Cyano-7-carbaguanine <=> 7-Aminomethyl-7-carbaguanine. 7-Aminomethyl-7-carbaguanine + 2 NADP+ <=> 7-Cyano-7-carbaguanine + 2 NADPH + 2 H+ (R07605, EC 1.7.1.13). Catalysed by 7-cyano-7-deazaguanine reductase: NIES37_14560.

## Citrate cycle, first carbon oxidation, oxaloacetate => 2-oxoglutarate (module M00010, complete in this genome)
1. Oxaloacetate + Acetyl-CoA <=> Citrate. Citrate + CoA <=> Acetyl-CoA + H2O + Oxaloacetate (R00351, EC 2.3.3.5). Catalysed by 2-methylcitrate synthase: gltA (NIES37_43280).
2. Citrate <=> Isocitrate. Citrate <=> cis-Aconitate + H2O (R01325, EC 4.2.1.3). Catalysed by aconitate hydratase 2 / 2-methylisocitrate dehydratase: NIES37_22450. Then: Isocitrate <=> cis-Aconitate + H2O (R01900, EC 4.2.1.3). Catalysed by aconitate hydratase 2 / 2-methylisocitrate dehydratase: NIES37_22450. Alternatively: Citrate <=> Isocitrate (R01324, EC 4.2.1.3). Catalysed by aconitate hydratase 2 / 2-methylisocitrate dehydratase: NIES37_22450.
3. Isocitrate <=> 2-Oxoglutarate. Isocitrate + NADP+ <=> Oxalosuccinate + NADPH + H+ (R01899, EC 1.1.1.42). Catalysed by isocitrate dehydrogenase: icd (NIES37_64840). Then: Oxalosuccinate <=> 2-Oxoglutarate + CO2 (R00268, EC 1.1.1.42). Catalysed by isocitrate dehydrogenase: icd. Alternatively: Isocitrate + NADP+ <=> 2-Oxoglutarate + CO2 + NADPH + H+ (R00267, EC 1.1.1.42). Catalysed by isocitrate dehydrogenase: icd.

## UDP-MurNAc biosynthesis, Fru-6P => UDP-MurNAc (module M00995, complete in this genome)
1. D-Fructose 6-phosphate <=> D-Glucosamine 6-phosphate. L-Glutamine + D-Fructose 6-phosphate <=> L-Glutamate + D-Glucosamine 6-phosphate (R00768, EC 2.6.1.16). Catalysed by glutamine---fructose-6-phosphate transaminase (isomerizing): NIES37_12690.
2. D-Glucosamine 6-phosphate <=> alpha-D-Glucosamine 1-phosphate. alpha-D-Glucosamine 1-phosphate <=> D-Glucosamine 6-phosphate (R02060, EC 5.4.2.10). Catalysed by phosphoglucosamine mutase: NIES37_32180.
3. alpha-D-Glucosamine 1-phosphate <=> N-Acetyl-alpha-D-glucosamine 1-phosphate. Acetyl-CoA + alpha-D-Glucosamine 1-phosphate <=> CoA + N-Acetyl-alpha-D-glucosamine 1-phosphate (R05332, EC 2.3.1.157). Catalysed by bifunctional UDP-N-acetylglucosamine pyrophosphorylase / glucosamine-1-phosphate N-acetyltransferase: NIES37_47220.
4. N-Acetyl-alpha-D-glucosamine 1-phosphate <=> UDP-N-acetyl-alpha-D-glucosamine. UTP + N-Acetyl-alpha-D-glucosamine 1-phosphate <=> Diphosphate + UDP-N-acetyl-alpha-D-glucosamine (R00416, EC 2.7.7.23). Catalysed by bifunctional UDP-N-acetylglucosamine pyrophosphorylase / glucosamine-1-phosphate N-acetyltransferase: NIES37_47220.
5. UDP-N-acetyl-alpha-D-glucosamine <=> UDP-N-acetyl-3-(1-carboxyvinyl)-D-glucosamine. Phosphoenolpyruvate + UDP-N-acetyl-alpha-D-glucosamine <=> UDP-N-acetyl-3-(1-carboxyvinyl)-D-glucosamine + Orthophosphate (R00660, EC 2.5.1.7). Catalysed by UDP-N-acetylglucosamine 1-carboxyvinyltransferase: NIES37_61770.
6. UDP-N-acetyl-3-(1-carboxyvinyl)-D-glucosamine <=> UDP-N-acetylmuramate. UDP-N-acetylmuramate + NAD+ <=> UDP-N-acetyl-3-(1-carboxyvinyl)-D-glucosamine + NADH + H+ (R03191, EC 1.3.1.98). Catalysed by UDP-N-acetylmuramate dehydrogenase: NIES37_49760. Alternatively: UDP-N-acetylmuramate + NADP+ <=> UDP-N-acetyl-3-(1-carboxyvinyl)-D-glucosamine + NADPH + H+ (R03192, EC 1.3.1.98). Catalysed by UDP-N-acetylmuramate dehydrogenase: NIES37_49760.

## Tryptophan biosynthesis, chorismate => tryptophan (module M00023, complete in this genome)
1. Chorismate <=> Anthranilate. Chorismate + Ammonia <=> Anthranilate + Pyruvate + H2O (R00985, EC 4.1.3.27). Catalysed by anthranilate synthase component I: NIES37_63470; anthranilate synthase component II: NIES37_46860. Alternatively: Chorismate + L-Glutamine <=> Anthranilate + Pyruvate + L-Glutamate (R00986, EC 4.1.3.27). Catalysed by anthranilate synthase component I: NIES37_63470; anthranilate synthase component II: NIES37_46860.
2. Anthranilate <=> N-(5-Phospho-D-ribosyl)anthranilate. N-(5-Phospho-D-ribosyl)anthranilate + Diphosphate <=> Anthranilate + 5-Phospho-alpha-D-ribose 1-diphosphate (R01073, EC 2.4.2.18). Catalysed by anthranilate phosphoribosyltransferase: trpD (NIES37_21730).
3. N-(5-Phospho-D-ribosyl)anthranilate <=> 1-(2-Carboxyphenylamino)-1-deoxy-D-ribulose 5-phosphate (R03509, EC 5.3.1.24). Catalysed by phosphoribosylanthranilate isomerase: NIES37_04850.
4. 1-(2-Carboxyphenylamino)-1-deoxy-D-ribulose 5-phosphate <=> Indoleglycerol phosphate. 1-(2-Carboxyphenylamino)-1-deoxy-D-ribulose 5-phosphate <=> Indoleglycerol phosphate + CO2 + H2O (R03508, EC 4.1.1.48). Catalysed by indole-3-glycerol phosphate synthase: trpC (NIES37_54910).
5. Indoleglycerol phosphate <=> L-Tryptophan. L-Serine + Indoleglycerol phosphate <=> L-Tryptophan + D-Glyceraldehyde 3-phosphate + H2O (R02722, EC 4.2.1.20). Catalysed by tryptophan synthase alpha chain: NIES37_05270; tryptophan synthase beta chain: trpB (NIES37_10790).

## Threonine biosynthesis, aspartate => homoserine => threonine (module M00018, complete in this genome)
1. L-Aspartate <=> 4-Phospho-L-aspartate. Reaction R00480 (NIES37_33910), as in step 1 of module M00527.
2. 4-Phospho-L-aspartate <=> L-Aspartate 4-semialdehyde. Reaction R02291 (NIES37_41920), as in step 2 of module M00527.
3. L-Aspartate 4-semialdehyde <=> L-Homoserine. L-Homoserine + NAD+ <=> L-Aspartate 4-semialdehyde + NADH + H+ (R01773, EC 1.1.1.3). Catalysed by homoserine dehydrogenase: NIES37_64920. Alternatively: L-Homoserine + NADP+ <=> L-Aspartate 4-semialdehyde + NADPH + H+ (R01775, EC 1.1.1.3). Catalysed by homoserine dehydrogenase: NIES37_64920.
4. L-Homoserine <=> O-Phospho-L-homoserine. ATP + L-Homoserine <=> ADP + O-Phospho-L-homoserine (R01771, EC 2.7.1.39). Catalysed by homoserine kinase: NIES37_29370.
5. O-Phospho-L-homoserine <=> L-Threonine. O-Phospho-L-homoserine + H2O <=> L-Threonine + Orthophosphate (R01466, EC 4.2.3.1). Catalysed by threonine synthase: NIES37_13380, NIES37_62030.

## Trehalose biosynthesis, D-glucose-1P => trehalose (module M00565, complete in this genome)
1. D-Glucose 1-phosphate <=> ADP-glucose. ATP + D-Glucose 1-phosphate <=> Diphosphate + ADP-glucose (R00948, EC 2.7.7.27). Catalysed by glucose-1-phosphate adenylyltransferase: glgC (NIES37_13580).
2. ADP-glucose <=> Amylose. ADP-glucose + Amylose <=> ADP + Amylose (R02421, EC 2.4.1.21). Catalysed by starch synthase: glgA (NIES37_01250), NIES37_51830.
3. Amylose <=> Starch (R02110, EC 2.4.1.18). Catalysed by 1,4-alpha-glucan branching enzyme: NIES37_44380, NIES37_63090; 1,4-alpha-glucan branching enzyme: NIES37_34250.
4. Starch <=> Maltodextrin. Starch + n H2O <=> (n+1) Maltodextrin (R11261, EC 3.2.1.68). Catalysed by isoamylase: NIES37_13070.
5. Maltodextrin <=> 1-alpha-D-[(1->4)-alpha-D-Glucosyl](n-1)-alpha-D-glucopyranoside (R01824, EC 5.4.99.15). Catalysed by (1->4)-alpha-D-glucan 1-alpha-D-glucosylmutase: NIES37_28790.
6. 1-alpha-D-[(1->4)-alpha-D-Glucosyl](n-1)-alpha-D-glucopyranoside <=> alpha,alpha-Trehalose. 1-alpha-D-[(1->4)-alpha-D-Glucosyl](n-1)-alpha-D-glucopyranoside + H2O <=> alpha,alpha-Trehalose + Maltodextrin (R11256, EC 3.2.1.141). Catalysed by maltooligosyltrehalose trehalohydrolase: NIES37_28800.

## Ornithine-ammonia cycle (module M00978, complete in this genome)
1. Ammonia <=> L-Glutamine. ATP + L-Glutamate + Ammonia <=> ADP + Orthophosphate + L-Glutamine (R00253, EC 6.3.1.2). Catalysed by glutamine synthetase: NIES37_30480, NIES37_31210.
2. L-Glutamine <=> Carbamoyl phosphate. 2 ATP + L-Glutamine + HCO3- + H2O <=> 2 ADP + Orthophosphate + L-Glutamate + Carbamoyl phosphate (R00575, EC 6.3.5.5). Catalysed by carbamoyl-phosphate synthase large subunit: carB (NIES37_56500); carbamoyl-phosphate synthase small subunit: NIES37_21750.
3. Carbamoyl phosphate <=> L-Citrulline. Carbamoyl phosphate + L-Ornithine <=> Orthophosphate + L-Citrulline (R01398, EC 2.1.3.3). Catalysed by ornithine carbamoyltransferase: NIES37_41250.
4. L-Citrulline <=> N-(L-Arginino)succinate. ATP + L-Citrulline + L-Aspartate <=> AMP + Diphosphate + N-(L-Arginino)succinate (R01954, EC 6.3.4.5). Catalysed by argininosuccinate synthase: NIES37_02980.
5. N-(L-Arginino)succinate <=> L-Arginine. N-(L-Arginino)succinate <=> Fumarate + L-Arginine (R01086, EC 4.3.2.1). Catalysed by argininosuccinate lyase: NIES37_56840.
6. L-Arginine <=> CO2 + Ammonia. L-Arginine + 2 H2O <=> L-Ornithine + CO2 + 2 Ammonia (R13308, EC 3.5.3.27). Catalysed by arginine dihydrolase / ornithine cyclodeaminase: NIES37_11310.

## Ornithine biosynthesis, glutamate => ornithine (module M00028, complete in this genome)
1. L-Glutamate <=> N-Acetyl-L-glutamate. Acetyl-CoA + L-Glutamate <=> CoA + N-Acetyl-L-glutamate (R00259, EC 2.3.1.1). Catalysed by amino-acid N-acetyltransferase: NIES37_50350; glutamate N-acetyltransferase / amino-acid N-acetyltransferase: NIES37_42330, argJ (NIES37_46390).
2. N-Acetyl-L-glutamate <=> N-Acetyl-L-glutamate 5-phosphate. ATP + N-Acetyl-L-glutamate <=> ADP + N-Acetyl-L-glutamate 5-phosphate (R02649, EC 2.7.2.8). Catalysed by acetylglutamate kinase: argB (NIES37_06600).
3. N-Acetyl-L-glutamate 5-phosphate <=> N-Acetyl-L-glutamate 5-semialdehyde. N-Acetyl-L-glutamate 5-semialdehyde + Orthophosphate + NADP+ <=> N-Acetyl-L-glutamate 5-phosphate + NADPH + H+ (R03443, EC 1.2.1.38). Catalysed by N-acetyl-gamma-glutamyl-phosphate reductase: hisH (NIES37_09110).
4. N-Acetyl-L-glutamate 5-semialdehyde <=> N-Acetylornithine. N-Acetylornithine + 2-Oxoglutarate <=> N-Acetyl-L-glutamate 5-semialdehyde + L-Glutamate (R02283, EC 2.6.1.11). Catalysed by acetylornithine/N-succinyldiaminopimelate aminotransferase: NIES37_08840.
5. N-Acetylornithine <=> L-Ornithine. N-Acetylornithine + L-Glutamate <=> L-Ornithine + N-Acetyl-L-glutamate (R02282, EC 2.3.1.35). Catalysed by glutamate N-acetyltransferase / amino-acid N-acetyltransferase: NIES37_42330, argJ.

## Guanine ribonucleotide biosynthesis, IMP => GDP,GTP (module M00050, complete in this genome)
1. IMP <=> Xanthosine 5'-phosphate. IMP + NAD+ + H2O <=> Xanthosine 5'-phosphate + NADH + H+ (R01130, EC 1.1.1.205). Catalysed by IMP dehydrogenase: NIES37_10830.
2. Xanthosine 5'-phosphate <=> GMP. ATP + Xanthosine 5'-phosphate + Ammonia <=> AMP + Diphosphate + GMP (R01230, EC 6.3.5.2). Catalysed by GMP synthase (glutamine-hydrolysing): NIES37_25980. Alternatively: ATP + Xanthosine 5'-phosphate + L-Glutamine + H2O <=> AMP + Diphosphate + GMP + L-Glutamate (R01231, EC 6.3.5.2). Catalysed by GMP synthase (glutamine-hydrolysing): NIES37_25980.
3. GMP <=> GDP. ATP + GMP <=> ADP + GDP (R00332, EC 2.7.4.8). Catalysed by guanylate kinase: NIES37_58020.
4. GDP <=> GTP. ATP + GDP <=> ADP + GTP (R00330, EC 2.7.4.6). Catalysed by nucleoside-diphosphate kinase: NIES37_06690.

## Pyrimidine ribonucleotide biosynthesis, UMP => UDP/UTP,CDP/CTP (module M00052, complete in this genome)
1. UMP <=> UDP. ATP + UMP <=> ADP + UDP (R00158, EC 2.7.4.22). Catalysed by uridylate kinase: pyrH (NIES37_62980).
2. UDP <=> UTP. ATP + UDP <=> ADP + UTP (R00156, EC 2.7.4.6). Catalysed by nucleoside-diphosphate kinase: NIES37_06690.
3. UTP <=> CTP. ATP + UTP + Ammonia <=> ADP + Orthophosphate + CTP (R00571, EC 6.3.4.2). Catalysed by CTP synthase: NIES37_11350. Alternatively: ATP + UTP + L-Glutamine + H2O <=> ADP + Orthophosphate + CTP + L-Glutamate (R00573, EC 6.3.4.2). Catalysed by CTP synthase: NIES37_11350.
4. CTP <=> CDP. ATP + CDP <=> ADP + CTP (R00570, EC 2.7.4.6). Catalysed by nucleoside-diphosphate kinase: NIES37_06690.

## Biotin biosynthesis, BioU pathway, pimeloyl-ACP/CoA => biotin (module M00950, complete in this genome)
1. Pimeloyl-[acyl-carrier protein] <=> 8-Amino-7-oxononanoate. Pimeloyl-[acyl-carrier protein] + L-Alanine <=> 8-Amino-7-oxononanoate + Acyl-carrier protein + CO2 (R10124, EC 2.3.1.47). Catalysed by 8-amino-7-oxononanoate synthase: NIES37_25230, NIES37_29400.
2. New starting compound: Pimeloyl-CoA <=> 8-Amino-7-oxononanoate. Pimeloyl-CoA + L-Alanine <=> 8-Amino-7-oxononanoate + CoA + CO2 (R03210, EC 2.3.1.47). Catalysed by 8-amino-7-oxononanoate synthase: NIES37_25230, NIES37_29400.
3. 8-Amino-7-oxononanoate <=> 8-Amino-7-(carboxyamino)nonanoate. 8-Amino-7-oxononanoate + Protein lysine + CO2 <=> 8-Amino-7-(carboxyamino)nonanoate + [Protein]-(S)-2-amino-6-oxohexanoate (R12935, EC 2.6.1.121). Catalysed by 8-amino-7-oxononanoate carboxylating dehydrogenase: NIES37_34350.
4. 8-Amino-7-(carboxyamino)nonanoate <=> Dethiobiotin. 8-Amino-7-(carboxyamino)nonanoate + ATP <=> Dethiobiotin + ADP + Orthophosphate (R12934, EC 6.3.3.3). Catalysed by dethiobiotin synthetase: NIES37_09630.
5. Dethiobiotin <=> Biotin. Dethiobiotin + Sulfur donor + 2 S-Adenosyl-L-methionine + 2 e- + 2 H+ <=> Biotin + 2 L-Methionine + 2 5'-Deoxyadenosine (R01078, EC 2.8.1.6). Catalysed by biotin synthase: NIES37_54420.

## Adenine ribonucleotide biosynthesis, IMP => ADP,ATP (module M00049, complete in this genome)
1. IMP <=> N6-(1,2-Dicarboxyethyl)-AMP. GTP + IMP + L-Aspartate <=> GDP + Orthophosphate + N6-(1,2-Dicarboxyethyl)-AMP (R01135, EC 6.3.4.4). Catalysed by adenylosuccinate synthase: NIES37_21450.
2. N6-(1,2-Dicarboxyethyl)-AMP <=> AMP. N6-(1,2-Dicarboxyethyl)-AMP <=> Fumarate + AMP (R01083, EC 4.3.2.2). Catalysed by adenylosuccinate lyase: NIES37_03160.
3. AMP <=> ADP. ATP + AMP <=> 2 ADP (R00127, EC 2.7.4.3). Catalysed by adenylate kinase: NIES37_12090, NIES37_16500.
4. ADP <=> ATP. ATP + NDP <=> ADP + Nucleoside triphosphate (R00331, EC 2.7.4.6). Catalysed by nucleoside-diphosphate kinase: NIES37_06690.

## Assimilatory sulfate reduction, sulfate => H2S (module M00176, complete in this genome)
1. Sulfate <=> Adenylyl sulfate. ATP + Sulfate <=> Diphosphate + Adenylyl sulfate (R00529, EC 2.7.7.4). Catalysed by sulfate adenylyltransferase: sat (NIES37_23260).
2. Adenylyl sulfate <=> 3'-Phosphoadenylyl sulfate. ATP + Adenylyl sulfate <=> ADP + 3'-Phosphoadenylyl sulfate (R00509, EC 2.7.1.25). Catalysed by adenylylsulfate kinase: NIES37_70540.
3. 3'-Phosphoadenylyl sulfate <=> Sulfite. Thioredoxin + 3'-Phosphoadenylyl sulfate <=> Thioredoxin disulfide + Sulfite + Adenosine 3',5'-bisphosphate (R02021, EC 1.8.4.8). Catalysed by phosphoadenosine phosphosulfate reductase: NIES37_22350.
4. Sulfite <=> Hydrogen sulfide. Hydrogen sulfide + 6 Oxidized ferredoxin + 3 H2O <=> Sulfite + 6 Reduced ferredoxin + 6 H+ (R00859, EC 1.8.7.1). Catalysed by sulfite reductase (ferredoxin): NIES37_00640.

## UDP-Glc biosynthesis, Glc => UDP-Glc (module M00549, complete in this genome)
1. alpha-D-Glucose <=> alpha-D-Glucose 6-phosphate. Reaction R01786 (NIES37_62810, NIES37_11370, NIES37_42300), as in step 1 of module M00001. Alternatively: Reaction R02189 (NIES37_28070), as in step 1 of module M00001.
2. alpha-D-Glucose 6-phosphate <=> D-Glucose 1-phosphate. D-Glucose 1-phosphate <=> alpha-D-Glucose 6-phosphate (R00959, EC 5.4.2.2). Catalysed by phosphoglucomutase: NIES37_33230.
3. D-Glucose 1-phosphate <=> UDP-glucose. UTP + D-Glucose 1-phosphate <=> Diphosphate + UDP-glucose (R00289, EC 2.7.7.9). Catalysed by UTP--glucose-1-phosphate uridylyltransferase: NIES37_45600.

## Glycine cleavage system (module M00621, complete in this genome)
1. Glycine + Lipoylprotein <=> [Protein]-S8-aminomethyldihydrolipoyllysine + CO2 (R03425, EC 1.4.4.2). Catalysed by glycine cleavage system P protein (glycine dehydrogenase): NIES37_14450.
2. [Protein]-S8-aminomethyldihydrolipoyllysine + Tetrahydrofolate <=> Dihydrolipoylprotein + 5,10-Methylenetetrahydrofolate + Ammonia (R04125, EC 2.1.2.10). Catalysed by glycine cleavage system T protein (aminomethyltransferase): NIES37_14430.
3. Dihydrolipoylprotein <=> Lipoylprotein. Dihydrolipoylprotein + NAD+ <=> Lipoylprotein + NADH + H+ (R03815, EC 1.8.1.4). Catalysed by dihydrolipoyl dehydrogenase: NIES37_54890.
4. From the substrate of step 2: Glycine + Tetrahydrofolate <=> Ammonia + 5,10-Methylenetetrahydrofolate. Glycine + Tetrahydrofolate + NAD+ <=> 5,10-Methylenetetrahydrofolate + Ammonia + CO2 + NADH + H+ (R01221, EC 1.4.1.27). Catalysed by glycine cleavage system P protein (glycine dehydrogenase): NIES37_14450; dihydrolipoyl dehydrogenase: NIES37_54890; glycine cleavage system T protein (aminomethyltransferase): NIES37_14430; glycine cleavage system H protein: NIES37_14440.

## Leucine biosynthesis, 2-oxoisovalerate => 2-oxoisocaproate (module M00432, complete in this genome)
1. 3-Methyl-2-oxobutanoic acid + Acetyl-CoA <=> alpha-Isopropylmalate. alpha-Isopropylmalate + CoA <=> Acetyl-CoA + 3-Methyl-2-oxobutanoic acid + H2O (R01213, EC 2.3.3.13). Catalysed by 2-isopropylmalate synthase: NIES37_24550, NIES37_47380.
2. alpha-Isopropylmalate => (2R,3S)-3-Isopropylmalate. alpha-Isopropylmalate <=> 2-Isopropylmaleate + H2O (R03968, EC 4.2.1.33). Catalysed by 3-isopropylmalate/(R)-2-methylmalate dehydratase large subunit: NIES37_66520; 3-isopropylmalate/(R)-2-methylmalate dehydratase small subunit: NIES37_66530. Then: (2R,3S)-3-Isopropylmalate <=> 2-Isopropylmaleate + H2O (R04001, EC 4.2.1.33). Catalysed by 3-isopropylmalate/(R)-2-methylmalate dehydratase large subunit: NIES37_66520; 3-isopropylmalate/(R)-2-methylmalate dehydratase small subunit: NIES37_66530.
3. (2R,3S)-3-Isopropylmalate <=> 4-Methyl-2-oxopentanoate. (2R,3S)-3-Isopropylmalate + NAD+ <=> (2S)-2-Isopropyl-3-oxosuccinate + NADH + H+ (R04426, EC 1.1.1.85). Catalysed by 3-isopropylmalate dehydrogenase: NIES37_30940. Then: 4-Methyl-2-oxopentanoate + CO2 <=> (2S)-2-Isopropyl-3-oxosuccinate (R01652). Non-enzymatic.

## Fatty acid biosynthesis, initiation (module M00082, complete in this genome)
1. Acetyl-CoA <=> Malonyl-CoA. ATP + Acetyl-CoA + HCO3- <=> ADP + Orthophosphate + Malonyl-CoA (R00742, EC 6.4.1.2). Catalysed by acetyl-CoA carboxylase, biotin carboxylase subunit: NIES37_18080; acetyl-CoA carboxylase carboxyl transferase subunit alpha: NIES37_04880; acetyl-CoA carboxylase carboxyl transferase subunit beta: NIES37_30980; acetyl-CoA carboxylase biotin carboxyl carrier protein: NIES37_49680.
2. Malonyl-CoA <=> Malonyl-[acyl-carrier protein]. Malonyl-CoA + Acyl-carrier protein <=> CoA + Malonyl-[acyl-carrier protein] (R01626, EC 2.3.1.39). Catalysed by [acyl-carrier-protein] S-malonyltransferase: NIES37_10960.
3. From the substrate of step 1: Acetyl-CoA <=> Acetyl-[acyl-carrier protein]. Reaction R01624. No gene is listed for this step.
4. Acetyl-[acyl-carrier protein] + Malonyl-[acyl-carrier protein] <=> Acetoacetyl-[acp]. Reaction R04355 (NIES37_05690, NIES37_15800), as in step 1 of module M00083.
* Alternative to steps 3-4: Acetyl-CoA + Malonyl-[acyl-carrier protein] <=> Acetoacetyl-[acp]. Acetyl-CoA + Malonyl-[acyl-carrier protein] <=> Acetoacetyl-[acp] + CoA + CO2 (R10707, EC 2.3.1.180). Catalysed by 3-oxoacyl-[acyl-carrier-protein] synthase III: NIES37_10950.

## Pyruvate oxidation, pyruvate => acetyl-CoA (module M00307, complete in this genome)
1. Pyruvate + Thiamin diphosphate => 2-(alpha-Hydroxyethyl)thiamine diphosphate. Pyruvate + Thiamin diphosphate <=> 2-(alpha-Hydroxyethyl)thiamine diphosphate + CO2 (R00014, EC 1.2.4.1, 2.2.1.6). Catalysed by pyruvate dehydrogenase E1 component subunit alpha: NIES37_44290; pyruvate dehydrogenase E1 component subunit beta: NIES37_58200; acetolactate synthase I/II/III large subunit: NIES37_08250, NIES37_65940; acetolactate synthase I/III small subunit: ilvH (NIES37_57340).
2. 2-(alpha-Hydroxyethyl)thiamine diphosphate + Enzyme N6-(lipoyl)lysine <=> [Dihydrolipoyllysine-residue acetyltransferase] S-acetyldihydrolipoyllysine + Thiamin diphosphate (R03270, EC 1.2.4.1). Catalysed by pyruvate dehydrogenase E1 component subunit alpha: NIES37_44290; pyruvate dehydrogenase E1 component subunit beta: NIES37_58200.
3. [Dihydrolipoyllysine-residue acetyltransferase] S-acetyldihydrolipoyllysine => Acetyl-CoA + Enzyme N6-(dihydrolipoyl)lysine. Acetyl-CoA + Enzyme N6-(dihydrolipoyl)lysine <=> CoA + [Dihydrolipoyllysine-residue acetyltransferase] S-acetyldihydrolipoyllysine (R02569, EC 2.3.1.12). Catalysed by pyruvate dehydrogenase E2 component (dihydrolipoyllysine-residue acetyltransferase): NIES37_14530.
* Alternative to steps 1-3: Pyruvate <=> Acetyl-CoA. Pyruvate + CoA + NAD+ <=> Acetyl-CoA + CO2 + NADH + H+ (R00209, EC 1.2.1.104). Catalysed by pyruvate dehydrogenase E1 component subunit alpha: NIES37_44290; pyruvate dehydrogenase E1 component subunit beta: NIES37_58200; dihydrolipoyl dehydrogenase: NIES37_54890; pyruvate dehydrogenase E2 component (dihydrolipoyllysine-residue acetyltransferase): NIES37_14530. Alternatively: 2 Reduced ferredoxin + Acetyl-CoA + CO2 + 2 H+ <=> 2 Oxidized ferredoxin + Pyruvate + CoA (R01196, EC 1.2.7.1). Catalysed by pyruvate-ferredoxin/flavodoxin oxidoreductase: NIES37_08370, NIES37_40230. Alternatively: Pyruvate + CoA + Oxidized flavodoxin <=> Acetyl-CoA + CO2 + Reduced flavodoxin (R10866, EC 1.2.8.1). Catalysed by pyruvate-ferredoxin/flavodoxin oxidoreductase: NIES37_08370, NIES37_40230.
4. Enzyme N6-(dihydrolipoyl)lysine <=> Enzyme N6-(lipoyl)lysine. Enzyme N6-(dihydrolipoyl)lysine + NAD+ <=> Enzyme N6-(lipoyl)lysine + NADH + H+ (R07618, EC 1.8.1.4). Catalysed by dihydrolipoyl dehydrogenase: NIES37_54890.

## dTDP-L-Rha biosynthesis, Glc-1P => dTDP-L-Rha (module M00793, complete in this genome)
1. D-Glucose 1-phosphate <=> dTDP-glucose. dTTP + D-Glucose 1-phosphate <=> Diphosphate + dTDP-glucose (R02328, EC 2.7.7.24). Catalysed by glucose-1-phosphate thymidylyltransferase: rfbA (NIES37_66390).
2. dTDP-glucose <=> dTDP-4-oxo-6-deoxy-D-glucose. dTDP-glucose <=> dTDP-4-oxo-6-deoxy-D-glucose + H2O (R06513, EC 4.2.1.46). Catalysed by dTDP-glucose 4,6-dehydratase: NIES37_66380.
3. dTDP-4-oxo-6-deoxy-D-glucose <=> dTDP-4-dehydro-beta-L-rhamnose (R06514, EC 5.1.3.13). Catalysed by dTDP-4-dehydrorhamnose 3,5-epimerase: NIES37_53040, NIES37_55530, NIES37_66400.
4. dTDP-4-dehydro-beta-L-rhamnose <=> dTDP-L-rhamnose. dTDP-L-rhamnose + NADP+ <=> dTDP-4-dehydro-beta-L-rhamnose + NADPH + H+ (R02777, EC 1.1.1.133). Catalysed by dTDP-4-dehydrorhamnose reductase: NIES37_23700, NIES37_66410.

## Zeaxanthin biosynthesis, lycopene => beta-carotene => zeaxanthin (module M01045, complete in this genome)
1. Lycopene <=> gamma-Carotene (R05341, EC 5.5.1.19). Catalysed by lycopene cyclase CruA: NIES37_24570; lycopene cyclase CruP: NIES37_64010.
2. gamma-Carotene <=> beta-Carotene (R03824, EC 5.5.1.19). Catalysed by lycopene cyclase CruA: NIES37_24570; lycopene cyclase CruP: NIES37_64010.
3. beta-Carotene => beta-Cryptoxanthin. beta-Carotene + 2 Reduced ferredoxin + H+ + Oxygen <=> beta-Cryptoxanthin + 2 Oxidized ferredoxin + H2O (R07558, EC 1.14.13.-). Catalysed by beta-carotene hydroxylase: NIES37_03750.
4. beta-Cryptoxanthin => Zeaxanthin. beta-Cryptoxanthin + 2 Reduced ferredoxin + H+ + Oxygen <=> Zeaxanthin + 2 Oxidized ferredoxin + H2O (R07559, EC 1.14.13.-). Catalysed by beta-carotene hydroxylase: NIES37_03750.

## C10-C20 isoprenoid biosynthesis, bacteria (module M00364, complete in this genome)
1. Dimethylallyl diphosphate + Isopentenyl diphosphate <=> Geranyl diphosphate. Dimethylallyl diphosphate + Isopentenyl diphosphate <=> Diphosphate + Geranyl diphosphate (R01658, EC 2.5.1.1). Catalysed by geranylgeranyl diphosphate synthase, type II: NIES37_33190, NIES37_34590.
2. Geranyl diphosphate + Isopentenyl diphosphate <=> trans,trans-Farnesyl diphosphate. Geranyl diphosphate + Isopentenyl diphosphate <=> Diphosphate + trans,trans-Farnesyl diphosphate (R02003, EC 2.5.1.10). Catalysed by geranylgeranyl diphosphate synthase, type II: NIES37_33190, NIES37_34590.
3. trans,trans-Farnesyl diphosphate + Isopentenyl diphosphate <=> Geranylgeranyl diphosphate. trans,trans-Farnesyl diphosphate + Isopentenyl diphosphate <=> Diphosphate + Geranylgeranyl diphosphate (R02061, EC 2.5.1.29). Catalysed by geranylgeranyl diphosphate synthase, type II: NIES37_33190, NIES37_34590.

## Proline biosynthesis, glutamate => proline (module M00015, complete in this genome)
1. L-Glutamate <=> L-Glutamyl 5-phosphate. ATP + L-Glutamate <=> ADP + L-Glutamyl 5-phosphate (R00239, EC 2.7.2.11). Catalysed by glutamate 5-kinase: NIES37_42240.
2. L-Glutamyl 5-phosphate <=> L-Glutamate 5-semialdehyde. L-Glutamate 5-semialdehyde + Orthophosphate + NADP+ <=> L-Glutamyl 5-phosphate + NADPH + H+ (R03313, EC 1.2.1.41). Catalysed by glutamate-5-semialdehyde dehydrogenase: NIES37_04700, NIES37_47140.
3. L-Glutamate 5-semialdehyde <=> (S)-1-Pyrroline-5-carboxylate. L-Glutamate 5-semialdehyde <=> (S)-1-Pyrroline-5-carboxylate + H2O (R03314). Non-enzymatic.
4. (S)-1-Pyrroline-5-carboxylate <=> L-Proline. L-Proline + NADP+ <=> (S)-1-Pyrroline-5-carboxylate + NADPH + H+ (R01251, EC 1.5.1.2). Catalysed by pyrroline-5-carboxylate reductase: NIES37_48010.

## Acylglycerol degradation (module M00098, complete in this genome)
1. Triacylglycerol <=> 1,2-Diacyl-sn-glycerol. Triacylglycerol + H2O <=> 1,2-Diacyl-sn-glycerol + Fatty acid (R02250, EC 3.1.1.3). Catalysed by triacylglycerol lipase: NIES37_00680.
2. 1,2-Diacyl-sn-glycerol <=> 1-Acylglycerol. 1,2-Diacyl-sn-glycerol + H2O <=> 1-Acylglycerol + Fatty acid (R02687, EC 3.1.1.3). Catalysed by triacylglycerol lipase: NIES37_00680.
3. 1-Acylglycerol <=> Glycerol. 1-Acylglycerol + H2O <=> Glycerol + Fatty acid (R01351, EC 3.1.1.23). Catalysed by acylglycerol lipase: NIES37_08560.

## GDP-Man biosynthesis, Fru-6P => GDP-Man (module M01000, complete in this genome)
1. D-Fructose 6-phosphate <=> D-Mannose 6-phosphate. D-Mannose 6-phosphate <=> D-Fructose 6-phosphate (R00772, EC 5.3.1.8). Catalysed by mannose-6-phosphate isomerase: NIES37_20140, NIES37_57490.
2. D-Mannose 6-phosphate <=> D-Mannose 1-phosphate (R01818, EC 5.4.2.8). Catalysed by mannose-1-phosphate guanylyltransferase / phosphomannomutase: NIES37_00030.
3. D-Mannose 1-phosphate <=> GDP-mannose. GTP + D-Mannose 1-phosphate <=> Diphosphate + GDP-mannose (R00885, EC 2.7.7.13). Catalysed by mannose-1-phosphate guanylyltransferase: NIES37_06670; mannose-1-phosphate guanylyltransferase: NIES37_14950; mannose-1-phosphate guanylyltransferase / phosphomannomutase: NIES37_00030.

## Cysteine biosynthesis, serine => cysteine (module M00021, complete in this genome)
1. L-Serine <=> O-Acetyl-L-serine. L-Serine + Acetyl-CoA <=> O-Acetyl-L-serine + CoA (R00586, EC 2.3.1.30). Catalysed by serine O-acetyltransferase: NIES37_28610, NIES37_49530, NIES37_53350.
2. O-Acetyl-L-serine + Hydrogen sulfide <=> L-Cysteine. O-Acetyl-L-serine + Hydrogen sulfide <=> L-Cysteine + Acetate (R00897, EC 2.5.1.47). Catalysed by cysteine synthase: NIES37_54590, NIES37_68220.

## Assimilatory nitrate reduction, nitrate => ammonia (module M00531, complete in this genome)
1. Nitrate <=> Nitrite. Nitrite + H2O + 2 Oxidized ferredoxin <=> Nitrate + 2 Reduced ferredoxin (R00791, EC 1.7.7.2). Catalysed by ferredoxin-nitrate reductase: NIES37_02260.
2. Nitrite <=> Ammonia. Ammonia + 2 H2O + 6 Oxidized ferredoxin <=> Nitrite + 6 Reduced ferredoxin + 6 H+ (R00790, EC 1.7.7.1). Catalysed by ferredoxin-nitrite reductase: nirA (NIES37_02320), NIES37_35090.

## UDP-Gal biosynthesis, Gal => UDP-Gal (module M00554, complete in this genome)
1. alpha-D-Galactose <=> alpha-D-Galactose 1-phosphate. ATP + alpha-D-Galactose <=> ADP + alpha-D-Galactose 1-phosphate (R01092, EC 2.7.1.6). Catalysed by galactokinase: NIES37_13250.
2. alpha-D-Galactose 1-phosphate <=> UDP-alpha-D-galactose. UDP-glucose + alpha-D-Galactose 1-phosphate <=> D-Glucose 1-phosphate + UDP-alpha-D-galactose (R00955, EC 2.7.7.12). Catalysed by UDPglucose--hexose-1-phosphate uridylyltransferase: NIES37_22970.

## CAM (Crassulacean acid metabolism), dark (module M00168, complete in this genome)
1. Phosphoenolpyruvate + CO2 <=> Oxaloacetate. Orthophosphate + Oxaloacetate <=> H2O + Phosphoenolpyruvate + CO2 (R00345, EC 4.1.1.31). Catalysed by phosphoenolpyruvate carboxylase: NIES37_43050.
2. Oxaloacetate <=> (S)-Malate. (S)-Malate + NAD+ <=> Oxaloacetate + NADH + H+ (R00342, EC 1.1.1.37). Catalysed by malate dehydrogenase: NIES37_53510.

## Lipoic acid biosynthesis, plants and bacteria, octanoyl-ACP => dihydrolipoyl-E2/H (module M00881, complete in this genome)
1. Octanoyl-[acp] <=> [Lipoyl-carrier protein E2]-N6-octanoyl-L-lysine. Reaction R12427. No gene is listed for this step.
2. [Lipoyl-carrier protein E2]-N6-octanoyl-L-lysine <=> Enzyme N6-(dihydrolipoyl)lysine. [Lipoyl-carrier protein E2]-N6-octanoyl-L-lysine + [Fe-S] cluster scaffold protein carrying a [4Fe-4S]2+ cluster + 2 S-Adenosyl-L-methionine + 2 Reduced [2Fe-2S] ferredoxin + 8 H+ <=> Enzyme N6-(dihydrolipoyl)lysine + [Fe-S] cluster scaffold protein + 2 Hydrogen sulfide + 4 Fe2+ + 2 L-Methionine + 2 5'-Deoxyadenosine + 2 Oxidized [2Fe-2S] ferredoxin (R12423, EC 2.8.1.8). Catalysed by lipoyl synthase: NIES37_01070, NIES37_41000.
3. From the substrate of step 1: Octanoyl-[acp] <=> [Glycine cleavage system H]-N6-octanoyl-L-lysine. Reaction R12428. No gene is listed for this step.
